1653434.0 (lanl/friendlyNets): Pentose phosphate pathway
Organism: Sellimonas intestinalis
16 reactions and 18 genes.
The model file names no subsystems; reactions are grouped by the subsystem or pathway that their identifiers have in BiGG, VMH, KEGG or MetaCyc, so a group may be only a fragment of its pathway.

reaction | equation | compartment | EC | gene rule | PMID
ATP:D-ribose 5-phosphotransferase | D-Ribose + ATP -> ADP + H+ + ribose-5-phosphate | cytosol | 2.7.1.15 | UOX63521.1 or UOX61708.1 | -
D-ribose-5-phosphate aldose-ketose-isomerase | ribose-5-phosphate <-> D-Ribulose5-phosphate | cytosol | 5.3.1.6 | UOX63265.1 or UOX62697.1 or UOX63267.1 | -
D-Ribulose-5-phosphate 3-epimerase | D-Ribulose5-phosphate <-> D-Xylulose5-phosphate | cytosol | 5.1.3.1 | UOX62780.1 or UOX61169.1 | -
D-Xylulose 5-phosphate D-glyceraldehyde-3-phosphate-lyase (adding phosphate; acetyl-phosphate-forming) | Phosphate + D-Xylulose5-phosphate -> H2O + Glyceraldehyde3-phosphate + Acetylphosphate | cytosol | 4.1.2.22, 4.1.2.9 | UOX63926.1 | -
2-dehydro-3-deoxy-D-gluconate-6-phosphate D-glyceraldehyde-3-phosphate-lyase | 2-Keto-3-deoxy-6-phosphogluconate <-> Pyruvate + Glyceraldehyde3-phosphate | cytosol | 4.1.2.-, 4.1.2.14 | UOX62851.1 | -
sedoheptulose-7-phosphate:D-glyceraldehyde-3-phosphate glyceronetransferase | Sedoheptulose7-phosphate + Glyceraldehyde3-phosphate <-> D-fructose-6-phosphate + D-Erythrose4-phosphate | cytosol | 2.2.1.2 | UOX62953.1 | -
2-deoxy-D-ribose-5-phosphate acetaldehyde-lyase (D-glyceraldehyde-3-phosphate-forming) | deoxyribose-5-phosphate <-> Acetaldehyde + Glyceraldehyde3-phosphate | cytosol | 4.1.2.4 | UOX63414.1 | -
Sedoheptulose-7-phosphate:D-glyceraldehyde-3-phosphate glycolaldehyde transferase | Glyceraldehyde3-phosphate + Sedoheptulose7-phosphate <-> ribose-5-phosphate + D-Xylulose5-phosphate | cytosol | 2.2.1.1 | UOX62951.1 or UOX62952.1 | -
ATP:D-ribose-5-phosphate diphosphotransferase | ATP + ribose-5-phosphate <-> AMP + H+ + PRPP | cytosol | 2.7.6.1 | UOX63042.1 or UOX61613.1 | -
D-Ribose 1,5-phosphomutase | Ribose 1-phosphate <-> ribose-5-phosphate | cytosol | 5.4.2.2, 5.4.2.7 | UOX63411.1 | -
TRANSALDOL-RXN | Glyceraldehyde3-phosphate + Sedoheptulose7-phosphate -> D-Erythrose4-phosphate + 6-O-phosphonato-beta-D-fructofuranose | cytosol | 2.2.1.2 | - | -
D-arabino-hex-3-ulose-6-phosphate formaldehyde-lyase (D-ribulose-5-phosphate-forming) | Formaldehyde + D-Ribulose5-phosphate <-> D-arabino-6-Phospho-hex-3-ulose | cytosol | 4.1.2.43 | UOX63920.1 | -
D-arabino-hex-3-ulose-6-phosphate isomerase | D-arabino-6-Phospho-hex-3-ulose -> 6-O-phosphonato-beta-D-fructofuranose | cytosol | 5.3.1.27 | - | -
ATP:2-dehydro-3-deoxy-D-gluconate 6-phosphotransferase | ATP + 2-keto-3-deoxygluconate -> ADP + H+ + 2-Keto-3-deoxy-6-phosphogluconate | cytosol | 2.7.1.178, 2.7.1.45 | UOX62853.1 | -
2-Deoxy-D-ribose 1-phosphate 1,5-phosphomutase | deoxyribose-1-phosphate <-> deoxyribose-5-phosphate | cytosol | 5.4.2.7 | UOX63411.1 | -
Deoxyribokinase | ADP + H+ + deoxyribose-5-phosphate <-> ATP + Thyminose | cytosol | 2.7.1.15 | UOX63521.1 or UOX61708.1 | -

Genes: UOX62851.1, UOX63265.1, UOX62697.1, UOX63267.1, UOX63521.1, UOX61708.1, UOX62853.1, UOX62780.1, UOX61169.1, UOX63920.1, UOX62953.1, UOX63411.1, UOX63414.1, UOX63042.1, UOX61613.1, UOX63926.1, UOX62951.1, UOX62952.1